v1 (niazchebuet/mazie_CH): Phenylpropanoid biosynthesis (part 12 of 12)
Organism: Zea mays
126 reactions and 106 genes.
The model file names no subsystems; reactions are grouped by the subsystem or pathway that their identifiers have in BiGG, VMH, KEGG or MetaCyc, so a group may be only a fragment of its pathway.

- 5-Hydroxyconiferyl Alcohol → 5-Hydroxy-Guaiacyl Lignin in the  Bundle Sheath Peroxisome. donor hydrogen-peroxide oxidoreductase, encoded by LOC100283382 or LOC100280824 or LOC100283382 or LOC100125639 or LOC100283382 or LOC100284887 or LOC100283382 or LOC103633187 or LOC100283382 or LOC103639570 or LOC100283382 or LOC100282124 or LOC100283382 or LOC100191217 or LOC100283382 or LOC100192761 or LOC100283382 or LOC103647239 or LOC100283382 or GRMZM2G115209 or LOC100283382 or AC205413.4_FG001 or LOC100283382 or AC230013.2_FG002 or LOC100283382 or LOC103635254 or LOC100283382 or LOC100192603 or LOC100283382 or LOC100279575 or LOC100283382 or LOC103638909 or LOC100283382 or LOC107548102 or LOC100283382 or LOC100191905 or LOC100283382 or LOC103635713 or LOC100283382 or LOC100282284 or LOC100283382 or LOC100382459 or LOC100283382 or LOC103633271 or LOC100283382 or LOC100273221 or LOC100283382 or LOC100285899 or LOC100283382 or LOC100281950 or LOC100283382 or LOC103628960 or LOC100283382 or AC197758.3_FG004 or LOC100283382 or AC211164.5_FG004 or LOC100283382 or LOC100216632 or LOC100283382 or LOC100272764 or LOC100283382 or LOC100384634 or LOC100283382 or LOC103642084 or LOC100283382 or LOC100280551 or LOC100283382 or LOC542369 or LOC100280824 or LOC100125639 or LOC100280824 or LOC100284887 or LOC100280824 or LOC103633187 or LOC100280824 or LOC103639570 or LOC100280824 or LOC100282124 or LOC100280824 or LOC100191217 or LOC100280824 or LOC100192761 or LOC100280824 or LOC103647239 or LOC100280824 or GRMZM2G115209 or LOC100280824 or AC205413.4_FG001 or LOC100280824 or AC230013.2_FG002 or LOC100280824 or LOC103635254 or LOC100280824 or LOC100192603 or LOC100280824 or LOC100279575 or LOC100280824 or LOC103638909 or LOC100280824 or LOC107548102 or LOC100280824 or LOC100191905 or LOC100280824 or LOC103635713 or LOC100280824 or LOC100282284 or LOC100280824 or LOC100382459 or LOC100280824 or LOC103633271 or LOC100280824 or LOC100273221 or LOC100280824 or LOC100285899 or LOC100280824 or LOC100281950 or LOC100280824 or LOC103628960 or LOC100280824 or AC197758.3_FG004 or LOC100280824 or AC211164.5_FG004 or LOC100280824 or LOC100216632 or LOC100280824 or LOC100272764 or LOC100280824 or LOC100384634 or LOC100280824 or LOC103642084 or LOC100280824 or LOC100280551 or LOC100280824 or LOC542369 or LOC100125639 or LOC100284887 or LOC100125639 or LOC103633187 or LOC100125639 or LOC103639570 or LOC100125639 or LOC100282124 or LOC100125639 or LOC100191217 or LOC100125639 or LOC100192761 or LOC100125639 or LOC103647239 or LOC100125639 or GRMZM2G115209 or LOC100125639 or AC205413.4_FG001 or LOC100125639 or AC230013.2_FG002 or LOC100125639 or LOC103635254 or LOC100125639 or LOC100192603 or LOC100125639 or LOC100279575 or LOC100125639 or LOC103638909 or LOC100125639 or LOC107548102 or LOC100125639 or LOC100191905 or LOC100125639 or LOC103635713 or LOC100125639 or LOC100282284 or LOC100125639 or LOC100382459 or LOC100125639 or LOC103633271 or LOC100125639 or LOC100273221 or LOC100125639 or LOC100285899 or LOC100125639 or LOC100281950 or LOC100125639 or LOC103628960 or LOC100125639 or AC197758.3_FG004 or LOC100125639 or AC211164.5_FG004 or LOC100125639 or LOC100216632 or LOC100125639 or LOC100272764 or LOC100125639 or LOC100384634 or LOC100125639 or LOC103642084 or LOC100125639 or LOC100280551 or LOC100125639 or LOC542369 or LOC100284887 or LOC103633187 or LOC100284887 or LOC103639570 or LOC100284887 or LOC100282124 or LOC100284887 or LOC100191217 or LOC100284887 or LOC100192761 or LOC100284887 or LOC103647239 or LOC100284887 or GRMZM2G115209 or LOC100284887 or AC205413.4_FG001 or LOC100284887 or AC230013.2_FG002 or LOC100284887 or LOC103635254 or LOC100284887 or LOC100192603 or LOC100284887 or LOC100279575 or LOC100284887 or LOC103638909 or LOC100284887 or LOC107548102 or LOC100284887 or LOC100191905 or LOC100284887 or LOC103635713 or LOC100284887 or LOC100282284 or LOC100284887 or LOC100382459 or LOC100284887 or LOC103633271 or LOC100284887 or LOC100273221 or LOC100284887 or LOC100285899 or LOC100284887 or LOC100281950 or LOC100284887 or LOC103628960 or LOC100284887 or AC197758.3_FG004 or LOC100284887 or AC211164.5_FG004 or LOC100284887 or LOC100216632 or LOC100284887 or LOC100272764 or LOC100284887 or LOC100384634 or LOC100284887 or LOC103642084 or LOC100284887 or LOC100280551 or LOC100284887 or LOC542369 or LOC103633187 or LOC103639570 or LOC103633187 or LOC100282124 or LOC103633187 or LOC100191217 or LOC103633187 or LOC100192761 or LOC103633187 or LOC103647239 or LOC103633187 or GRMZM2G115209 or LOC103633187 or AC205413.4_FG001 or LOC103633187 or AC230013.2_FG002 or LOC103633187 or LOC103635254 or LOC103633187 or LOC100192603 or LOC103633187 or LOC100279575 or LOC103633187 or LOC103638909 or LOC103633187 or LOC107548102 or LOC103633187 or LOC100191905 or LOC103633187 or LOC103635713 or LOC103633187 or LOC100282284 or LOC103633187 or LOC100382459 or LOC103633187 or LOC103633271 or LOC103633187 or LOC100273221 or LOC103633187 or LOC100285899 or LOC103633187 or LOC100281950 or LOC103633187 or LOC103628960 or LOC103633187 or AC197758.3_FG004 or LOC103633187 or AC211164.5_FG004 or LOC103633187 or LOC100216632 or LOC103633187 or LOC100272764 or LOC103633187 or LOC100384634 or LOC103633187 or LOC103642084 or LOC103633187 or LOC100280551 or LOC103633187 or LOC542369 or LOC103639570 or LOC100282124 or LOC103639570 or LOC100191217 or LOC103639570 or LOC100192761 or LOC103639570 or LOC103647239 or LOC103639570 or GRMZM2G115209 or LOC103639570 or AC205413.4_FG001 or LOC103639570 or AC230013.2_FG002 or LOC103639570 or LOC103635254 or LOC103639570 or LOC100192603 or LOC103639570 or LOC100279575 or LOC103639570 or LOC103638909 or LOC103639570 or LOC107548102 or LOC103639570 or LOC100191905 or LOC103639570 or LOC103635713 or LOC103639570 or LOC100282284 or LOC103639570 or LOC100382459 or LOC103639570 or LOC103633271 or LOC103639570 or LOC100273221 or LOC103639570 or LOC100285899 or LOC103639570 or LOC100281950 or LOC103639570 or LOC103628960 or LOC103639570 or AC197758.3_FG004 or LOC103639570 or AC211164.5_FG004 or LOC103639570 or LOC100216632 or LOC103639570 or LOC100272764 or LOC103639570 or LOC100384634 or LOC103639570 or LOC103642084 or LOC103639570 or LOC100280551 or LOC103639570 or LOC542369 or LOC100282124 or LOC100191217 or LOC100282124 or LOC100192761 or LOC100282124 or LOC103647239 or LOC100282124 or GRMZM2G115209 or LOC100282124 or AC205413.4_FG001 or LOC100282124 or AC230013.2_FG002 or LOC100282124 or LOC103635254 or LOC100282124 or LOC100192603 or LOC100282124 or LOC100279575 or LOC100282124 or LOC103638909 or LOC100282124 or LOC107548102 or LOC100282124 or LOC100191905 or LOC100282124 or LOC103635713 or LOC100282124 or LOC100282284 or LOC100282124 or LOC100382459 or LOC100282124 or LOC103633271 or LOC100282124 or LOC100273221 or LOC100282124 or LOC100285899 or LOC100282124 or LOC100281950 or LOC100282124 or LOC103628960 or LOC100282124 or AC197758.3_FG004 or LOC100282124 or AC211164.5_FG004 or LOC100282124 or LOC100216632 or LOC100282124 or LOC100272764 or LOC100282124 or LOC100384634 or LOC100282124 or LOC103642084 or LOC100282124 or LOC100280551 or LOC100282124 or LOC542369 or LOC100191217 or LOC100192761 or LOC100191217 or LOC103647239 or LOC100191217 or GRMZM2G115209 or LOC100191217 or AC205413.4_FG001 or LOC100191217 or AC230013.2_FG002 or LOC100191217 or LOC103635254 or LOC100191217 or LOC100192603 or LOC100191217 or LOC100279575 or LOC100191217 or LOC103638909 or LOC100191217 or LOC107548102 or LOC100191217 or LOC100191905 or LOC100191217 or LOC103635713 or LOC100191217 or LOC100282284 or LOC100191217 or LOC100382459 or LOC100191217 or LOC103633271 or LOC100191217 or LOC100273221 or LOC100191217 or LOC100285899 or LOC100191217 or LOC100281950 or LOC100191217 or LOC103628960 or LOC100191217 or AC197758.3_FG004 or LOC100191217 or AC211164.5_FG004 or LOC100191217 or LOC100216632 or LOC100191217 or LOC100272764 or LOC100191217 or LOC100384634 or LOC100191217 or LOC103642084 or LOC100191217 or LOC100280551 or LOC100191217 or LOC542369 or LOC100192761 or LOC103647239 or LOC100192761 or GRMZM2G115209 or LOC100192761 or AC205413.4_FG001 or LOC100192761 or AC230013.2_FG002 or LOC100192761 or LOC103635254 or LOC100192761 or LOC100192603 or LOC100192761 or LOC100279575 or LOC100192761 or LOC103638909 or LOC100192761 or LOC107548102 or LOC100192761 or LOC100191905 or LOC100192761 or LOC103635713 or LOC100192761 or LOC100282284 or LOC100192761 or LOC100382459 or LOC100192761 or LOC103633271 or LOC100192761 or LOC100273221 or LOC100192761 or LOC100285899 or LOC100192761 or LOC100281950 or LOC100192761 or LOC103628960 or LOC100192761 or AC197758.3_FG004 or LOC100192761 or AC211164.5_FG004 or LOC100192761 or LOC100216632 or LOC100192761 or LOC100272764 or LOC100192761 or LOC100384634 or LOC100192761 or LOC103642084 or LOC100192761 or LOC100280551 or LOC100192761 or LOC542369 or LOC103647239 or GRMZM2G115209 or LOC103647239 or AC205413.4_FG001 or LOC103647239 or AC230013.2_FG002 or LOC103647239 or LOC103635254 or LOC103647239 or LOC100192603 or LOC103647239 or LOC100279575 or LOC103647239 or LOC103638909 or LOC103647239 or LOC107548102 or LOC103647239 or LOC100191905 or LOC103647239 or LOC103635713 or LOC103647239 or LOC100282284 or LOC103647239 or LOC100382459 or LOC103647239 or LOC103633271 or LOC103647239 or LOC100273221 or LOC103647239 or LOC100285899 or LOC103647239 or LOC100281950 or LOC103647239 or LOC103628960 or LOC103647239 or AC197758.3_FG004 or LOC103647239 or AC211164.5_FG004 or LOC103647239 or LOC100216632 or LOC103647239 or LOC100272764 or LOC103647239 or LOC100384634 or LOC103647239 or LOC103642084 or LOC103647239 or LOC100280551 or LOC103647239 or LOC542369 or GRMZM2G115209 or AC205413.4_FG001 or GRMZM2G115209 or AC230013.2_FG002 or GRMZM2G115209 or LOC103635254 or GRMZM2G115209 or LOC100192603 or GRMZM2G115209 or LOC100279575 or GRMZM2G115209 or LOC103638909 or GRMZM2G115209 or LOC107548102 or GRMZM2G115209 or LOC100191905 or GRMZM2G115209 or LOC103635713 or GRMZM2G115209 or LOC100282284 or GRMZM2G115209 or LOC100382459 or GRMZM2G115209 or LOC103633271 or GRMZM2G115209 or LOC100273221 or GRMZM2G115209 or LOC100285899 or GRMZM2G115209 or LOC100281950 or GRMZM2G115209 or LOC103628960 or GRMZM2G115209 or AC197758.3_FG004 or GRMZM2G115209 or AC211164.5_FG004 or GRMZM2G115209 or LOC100216632 or GRMZM2G115209 or LOC100272764 or GRMZM2G115209 or LOC100384634 or GRMZM2G115209 or LOC103642084 or GRMZM2G115209 or LOC100280551 or GRMZM2G115209 or LOC542369 or AC205413.4_FG001 or AC230013.2_FG002 or AC205413.4_FG001 or LOC103635254 or AC205413.4_FG001 or LOC100192603 or AC205413.4_FG001 or LOC100279575 or AC205413.4_FG001 or LOC103638909 or AC205413.4_FG001 or LOC107548102 or AC205413.4_FG001 or LOC100191905 or AC205413.4_FG001 or LOC103635713 or AC205413.4_FG001 or LOC100282284 or AC205413.4_FG001 or LOC100382459 or AC205413.4_FG001 or LOC103633271 or AC205413.4_FG001 or LOC100273221 or AC205413.4_FG001 or LOC100285899 or AC205413.4_FG001 or LOC100281950 or AC205413.4_FG001 or LOC103628960 or AC205413.4_FG001 or AC197758.3_FG004 or AC205413.4_FG001 or AC211164.5_FG004 or AC205413.4_FG001 or LOC100216632 or AC205413.4_FG001 or LOC100272764 or AC205413.4_FG001 or LOC100384634 or AC205413.4_FG001 or LOC103642084 or AC205413.4_FG001 or LOC100280551 or AC205413.4_FG001 or LOC542369 or AC230013.2_FG002 or LOC103635254 or AC230013.2_FG002 or LOC100192603 or AC230013.2_FG002 or LOC100279575 or AC230013.2_FG002 or LOC103638909 or AC230013.2_FG002 or LOC107548102 or AC230013.2_FG002 or LOC100191905 or AC230013.2_FG002 or LOC103635713 or AC230013.2_FG002 or LOC100282284 or AC230013.2_FG002 or LOC100382459 or AC230013.2_FG002 or LOC103633271 or AC230013.2_FG002 or LOC100273221 or AC230013.2_FG002 or LOC100285899 or AC230013.2_FG002 or LOC100281950 or AC230013.2_FG002 or LOC103628960 or AC230013.2_FG002 or AC197758.3_FG004 or AC230013.2_FG002 or AC211164.5_FG004 or AC230013.2_FG002 or LOC100216632 or AC230013.2_FG002 or LOC100272764 or AC230013.2_FG002 or LOC100384634 or AC230013.2_FG002 or LOC103642084 or AC230013.2_FG002 or LOC100280551 or AC230013.2_FG002 or LOC542369 or LOC103635254 or LOC100192603 or LOC103635254 or LOC100279575 or LOC103635254 or LOC103638909 or LOC103635254 or LOC107548102 or LOC103635254 or LOC100191905 or LOC103635254 or LOC103635713 or LOC103635254 or LOC100282284 or LOC103635254 or LOC100382459 or LOC103635254 or LOC103633271 or LOC103635254 or LOC100273221 or LOC103635254 or LOC100285899 or LOC103635254 or LOC100281950 or LOC103635254 or LOC103628960 or LOC103635254 or AC197758.3_FG004 or LOC103635254 or AC211164.5_FG004 or LOC103635254 or LOC100216632 or LOC103635254 or LOC100272764 or LOC103635254 or LOC100384634 or LOC103635254 or LOC103642084 or LOC103635254 or LOC100280551 or LOC103635254 or LOC542369 or LOC100192603 or LOC100279575 or LOC100192603 or LOC103638909 or LOC100192603 or LOC107548102 or LOC100192603 or LOC100191905 or LOC100192603 or LOC103635713 or LOC100192603 or LOC100282284 or LOC100192603 or LOC100382459 or LOC100192603 or LOC103633271 or LOC100192603 or LOC100273221 or LOC100192603 or LOC100285899 or LOC100192603 or LOC100281950 or LOC100192603 or LOC103628960 or LOC100192603 or AC197758.3_FG004 or LOC100192603 or AC211164.5_FG004 or LOC100192603 or LOC100216632 or LOC100192603 or LOC100272764 or LOC100192603 or LOC100384634 or LOC100192603 or LOC103642084 or LOC100192603 or LOC100280551 or LOC100192603 or LOC542369 or LOC100279575 or LOC103638909 or LOC100279575 or LOC107548102 or LOC100279575 or LOC100191905 or LOC100279575 or LOC103635713 or LOC100279575 or LOC100282284 or LOC100279575 or LOC100382459 or LOC100279575 or LOC103633271 or LOC100279575 or LOC100273221 or LOC100279575 or LOC100285899 or LOC100279575 or LOC100281950 or LOC100279575 or LOC103628960 or LOC100279575 or AC197758.3_FG004 or LOC100279575 or AC211164.5_FG004 or LOC100279575 or LOC100216632 or LOC100279575 or LOC100272764 or LOC100279575 or LOC100384634 or LOC100279575 or LOC103642084 or LOC100279575 or LOC100280551 or LOC100279575 or LOC542369 or LOC103638909 or LOC107548102 or LOC103638909 or LOC100191905 or LOC103638909 or LOC103635713 or LOC103638909 or LOC100282284 or LOC103638909 or LOC100382459 or LOC103638909 or LOC103633271 or LOC103638909 or LOC100273221 or LOC103638909 or LOC100285899 or LOC103638909 or LOC100281950 or LOC103638909 or LOC103628960 or LOC103638909 or AC197758.3_FG004 or LOC103638909 or AC211164.5_FG004 or LOC103638909 or LOC100216632 or LOC103638909 or LOC100272764 or LOC103638909 or LOC100384634 or LOC103638909 or LOC103642084 or LOC103638909 or LOC100280551 or LOC103638909 or LOC542369 or LOC107548102 or LOC100191905 or LOC107548102 or LOC103635713 or LOC107548102 or LOC100282284 or LOC107548102 or LOC100382459 or LOC107548102 or LOC103633271 or LOC107548102 or LOC100273221 or LOC107548102 or LOC100285899 or LOC107548102 or LOC100281950 or LOC107548102 or LOC103628960 or LOC107548102 or AC197758.3_FG004 or LOC107548102 or AC211164.5_FG004 or LOC107548102 or LOC100216632 or LOC107548102 or LOC100272764 or LOC107548102 or LOC100384634 or LOC107548102 or LOC103642084 or LOC107548102 or LOC100280551 or LOC107548102 or LOC542369 or LOC100191905 or LOC103635713 or LOC100191905 or LOC100282284 or LOC100191905 or LOC100382459 or LOC100191905 or LOC103633271 or LOC100191905 or LOC100273221 or LOC100191905 or LOC100285899 or LOC100191905 or LOC100281950 or LOC100191905 or LOC103628960 or LOC100191905 or AC197758.3_FG004 or LOC100191905 or AC211164.5_FG004 or LOC100191905 or LOC100216632 or LOC100191905 or LOC100272764 or LOC100191905 or LOC100384634 or LOC100191905 or LOC103642084 or LOC100191905 or LOC100280551 or LOC100191905 or LOC542369 or LOC103635713 or LOC100282284 or LOC103635713 or LOC100382459 or LOC103635713 or LOC103633271 or LOC103635713 or LOC100273221 or LOC103635713 or LOC100285899 or LOC103635713 or LOC100281950 or LOC103635713 or LOC103628960 or LOC103635713 or AC197758.3_FG004 or LOC103635713 or AC211164.5_FG004 or LOC103635713 or LOC100216632 or LOC103635713 or LOC100272764 or LOC103635713 or LOC100384634 or LOC103635713 or LOC103642084 or LOC103635713 or LOC100280551 or LOC103635713 or LOC542369 or LOC100282284 or LOC100382459 or LOC100282284 or LOC103633271 or LOC100282284 or LOC100273221 or LOC100282284 or LOC100285899 or LOC100282284 or LOC100281950 or LOC100282284 or LOC103628960 or LOC100282284 or AC197758.3_FG004 or LOC100282284 or AC211164.5_FG004 or LOC100282284 or LOC100216632 or LOC100282284 or LOC100272764 or LOC100282284 or LOC100384634 or LOC100282284 or LOC103642084 or LOC100282284 or LOC100280551 or LOC100282284 or LOC542369 or LOC100382459 or LOC103633271 or LOC100382459 or LOC100273221 or LOC100382459 or LOC100285899 or LOC100382459 or LOC100281950 or LOC100382459 or LOC103628960 or LOC100382459 or AC197758.3_FG004 or LOC100382459 or AC211164.5_FG004 or LOC100382459 or LOC100216632 or LOC100382459 or LOC100272764 or LOC100382459 or LOC100384634 or LOC100382459 or LOC103642084 or LOC100382459 or LOC100280551 or LOC100382459 or LOC542369 or LOC103633271 or LOC100273221 or LOC103633271 or LOC100285899 or LOC103633271 or LOC100281950 or LOC103633271 or LOC103628960 or LOC103633271 or AC197758.3_FG004 or LOC103633271 or AC211164.5_FG004 or LOC103633271 or LOC100216632 or LOC103633271 or LOC100272764 or LOC103633271 or LOC100384634 or LOC103633271 or LOC103642084 or LOC103633271 or LOC100280551 or LOC103633271 or LOC542369 or LOC100273221 or LOC100285899 or LOC100273221 or LOC100281950 or LOC100273221 or LOC103628960 or LOC100273221 or AC197758.3_FG004 or LOC100273221 or AC211164.5_FG004 or LOC100273221 or LOC100216632 or LOC100273221 or LOC100272764 or LOC100273221 or LOC100384634 or LOC100273221 or LOC103642084 or LOC100273221 or LOC100280551 or LOC100273221 or LOC542369 or LOC100285899 or LOC100281950 or LOC100285899 or LOC103628960 or LOC100285899 or AC197758.3_FG004 or LOC100285899 or AC211164.5_FG004 or LOC100285899 or LOC100216632 or LOC100285899 or LOC100272764 or LOC100285899 or LOC100384634 or LOC100285899 or LOC103642084 or LOC100285899 or LOC100280551 or LOC100285899 or LOC542369 or LOC100281950 or LOC103628960 or LOC100281950 or AC197758.3_FG004 or LOC100281950 or AC211164.5_FG004 or LOC100281950 or LOC100216632 or LOC100281950 or LOC100272764 or LOC100281950 or LOC100384634 or LOC100281950 or LOC103642084 or LOC100281950 or LOC100280551 or LOC100281950 or LOC542369 or LOC103628960 or AC197758.3_FG004 or LOC103628960 or AC211164.5_FG004 or LOC103628960 or LOC100216632 or LOC103628960 or LOC100272764 or LOC103628960 or LOC100384634 or LOC103628960 or LOC103642084 or LOC103628960 or LOC100280551 or LOC103628960 or LOC542369 or AC197758.3_FG004 or AC211164.5_FG004 or AC197758.3_FG004 or LOC100216632 or AC197758.3_FG004 or LOC100272764 or AC197758.3_FG004 or LOC100384634 or AC197758.3_FG004 or LOC103642084 or AC197758.3_FG004 or LOC100280551 or AC197758.3_FG004 or LOC542369 or AC211164.5_FG004 or LOC100216632 or AC211164.5_FG004 or LOC100272764 or AC211164.5_FG004 or LOC100384634 or AC211164.5_FG004 or LOC103642084 or AC211164.5_FG004 or LOC100280551 or AC211164.5_FG004 or LOC542369 or LOC100216632 or LOC100272764 or LOC100216632 or LOC100384634 or LOC100216632 or LOC103642084 or LOC100216632 or LOC100280551 or LOC100216632 or LOC542369 or LOC100272764 or LOC100384634 or LOC100272764 or LOC103642084 or LOC100272764 or LOC100280551 or LOC100272764 or LOC542369 or LOC100384634 or LOC103642084 or LOC100384634 or LOC100280551 or LOC100384634 or LOC542369 or LOC103642084 or LOC100280551 or LOC103642084 or LOC542369 or LOC100280551 or LOC542369.
- Feruloyl-CoA → 5-Hydroxy-Feruloyl-CoA in the  Bundle sheath cytosol. rxn04438, no gene assigned.
- S-Adenosyl-L-Methionine + 5-Hydroxy-Feruloyl-CoA → Adenosyl-Homo-Cys + Sinapoyl-CoA in the  Bundle sheath cytosol. S-adenosyl-L-methionine caffeoyl-CoA 3-O-methyltransferase, encoded by NP_001131288.
- H+ + NADPH + Sinapoyl-CoA → CoA + NADP + Sinapaldehyde in the  Bundle sheath cytosol. sinapoyl aldehyde NADP+ oxidoreductase (CoA-sinapoylating), encoded by LOC542463.
- Feruloyl-CoA → 5-Hydroxy-Feruloyl-CoA in the  Bundle sheath mitochondria. rxn04438, no gene assigned.
- S-Adenosyl-L-Methionine + 5-Hydroxy-Feruloyl-CoA → Adenosyl-Homo-Cys + Sinapoyl-CoA in the  Bundle sheath mitochondria. S-adenosyl-L-methionine caffeoyl-CoA 3-O-methyltransferase, encoded by NP_001131288.
- H+ + NADPH + Sinapoyl-CoA → CoA + NADP + Sinapaldehyde in the  Bundle sheath mitochondria. sinapoyl aldehyde NADP+ oxidoreductase (CoA-sinapoylating), encoded by LOC542463.
- Feruloyl-CoA → 5-Hydroxy-Feruloyl-CoA in the  Bundle sheath plastid. rxn04438, no gene assigned.
- S-Adenosyl-L-Methionine + 5-Hydroxy-Feruloyl-CoA → Adenosyl-Homo-Cys + Sinapoyl-CoA in the  Bundle sheath plastid. S-adenosyl-L-methionine caffeoyl-CoA 3-O-methyltransferase, encoded by NP_001131288.
- H+ + NADPH + Sinapoyl-CoA → NADP + CoA + Sinapaldehyde in the  Bundle sheath plastid. sinapoyl aldehyde NADP+ oxidoreductase (CoA-sinapoylating), encoded by LOC542463.
- H2O + NAD + Sinapaldehyde → H+ + NADH + Sinapate in the  Bundle sheath plastid. sinapoyl aldehyde NAD oxidoreductase, encoded by LOC541913.
- Feruloyl-CoA → 5-Hydroxy-Feruloyl-CoA in the  Mesophyll mitochondria. rxn04438, no gene assigned.
- S-Adenosyl-L-Methionine + 5-Hydroxy-Feruloyl-CoA → Adenosyl-Homo-Cys + Sinapoyl-CoA in the  Mesophyll mitochondria. S-adenosyl-L-methionine caffeoyl-CoA 3-O-methyltransferase, encoded by NP_001131288.
- H+ + NADPH + Sinapoyl-CoA → CoA + NADP + Sinapaldehyde in the  Mesophyll mitochondria. sinapoyl aldehyde NADP+ oxidoreductase (CoA-sinapoylating), encoded by LOC542463.
- Feruloyl-CoA → 5-Hydroxy-Feruloyl-CoA in the  Mesophyll plastid. rxn04438, no gene assigned.
- S-Adenosyl-L-Methionine + 5-Hydroxy-Feruloyl-CoA → Adenosyl-Homo-Cys + Sinapoyl-CoA in the  Mesophyll plastid. S-adenosyl-L-methionine caffeoyl-CoA 3-O-methyltransferase, encoded by NP_001131288.
- H+ + NADPH + Sinapoyl-CoA → CoA + NADP + Sinapaldehyde in the  Mesophyll plastid. sinapoyl aldehyde NADP+ oxidoreductase (CoA-sinapoylating), encoded by LOC542463.
- 4-Coumarate → Caffeate in the  Bundle sheath cytosol. p-coumarate 3-hydroxylase, encoded by LOC100274274.
- ATP + CoA + Caffeate → Diphosphate + AMP + Caffeoyl-CoA in the  Bundle sheath cytosol. Caffeate CoA ligase (AMP-forming)|3,4-Dihydroxy-trans-cinnamate CoA ligase (AMP-forming), encoded by LOC100274307 or LOC100382272 or LOC100283944 or LOC103653944 or LOC100191850 or LOC100272376 or LOC100383549 or LOC542166 or GRMZM2G174732 or LOC100283944 or LOC103637741 or LOC100191997.
- S-Adenosyl-L-Methionine + Caffeate → Ferulate + Adenosyl-Homo-Cys in the  Bundle sheath cytosol. S-Adenosyl-L-methionine 3,4-dihydroxy-trans-cinnamate 3-O-methyltransferase, encoded by AC196475.3_FG or LOC103640406 or bm3.
- Caffeate → CO2 + 3,4-Dihydroxystyrene in the  Bundle sheath cytosol. rxn02415, encoded by GRMZM2G042269.
- 4-Coumarate → Caffeate in the  Bundle sheath plastid. p-coumarate 3-hydroxylase, encoded by LOC100274274.
- Caffeate → CO2 + 3,4-Dihydroxystyrene in the  Bundle sheath plastid. rxn02415, encoded by GRMZM2G042269.
- CoA + Caffeoylquinate → Caffeoyl-CoA + Quinate in the  Bundle sheath cytosol. Caffeoyl-CoA quinate O-(3,4-dihydroxycinnamoyl)transferase, no gene assigned.
- P-Coumaroyl-CoA + Quinate → CoA + 4-Coumaroylquinate in the  Bundle sheath cytosol. p-coumaroyl-CoA quinate hydroxycinnamoyltransferase, encoded by LOC103642623 or LOC100284056 or LOC103642623 or LOC100194386 or LOC103642623 or AC155610.2_FGP007 or LOC103642623 or LOC100279386 or LOC100284056 or LOC100194386 or LOC100284056 or AC155610.2_FGP007 or LOC100284056 or LOC100279386 or LOC100194386 or AC155610.2_FGP007 or LOC100194386 or LOC100279386 or AC155610.2_FGP007 or LOC100279386.
- Oxygen + H+ + NADPH + 4-Coumaroylquinate → H2O + NADP + Caffeoylquinate in the  Bundle sheath cytosol. trans-5-O-(4-coumaroyl)-D-quinate,NADPH oxygen oxidoreductase (3'-hydorxylating), encoded by LOC100274274 or LOC100191539 or LOC100274274 or GRMZM2G510303 or LOC100191539 or GRMZM2G510303.
- CoA + Caffeoylquinate → Caffeoyl-CoA + Quinate in the  Mesophyll cytosol. Caffeoyl-CoA quinate O-(3,4-dihydroxycinnamoyl)transferase, no gene assigned.
- P-Coumaroyl-CoA + Quinate → CoA + 4-Coumaroylquinate in the  Mesophyll cytosol. p-coumaroyl-CoA quinate hydroxycinnamoyltransferase, encoded by LOC103642623 or LOC100284056 or LOC103642623 or LOC100194386 or LOC103642623 or AC155610.2_FGP007 or LOC103642623 or LOC100279386 or LOC100284056 or LOC100194386 or LOC100284056 or AC155610.2_FGP007 or LOC100284056 or LOC100279386 or LOC100194386 or AC155610.2_FGP007 or LOC100194386 or LOC100279386 or AC155610.2_FGP007 or LOC100279386.
- Oxygen + H+ + NADPH + 4-Coumaroylquinate → H2O + NADP + Caffeoylquinate in the  Mesophyll cytosol. trans-5-O-(4-coumaroyl)-D-quinate,NADPH oxygen oxidoreductase (3'-hydorxylating), encoded by LOC100274274 or LOC100191539 or LOC100274274 or GRMZM2G510303 or LOC100191539 or GRMZM2G510303.
- Shikimate + P-Coumaroyl-CoA → CoA + 4-Coumaroylshikimate in the  Bundle sheath cytosol. 4-Coumaroyl-CoA shikimate O-(hydroxycinnamoyl)transferase, encoded by LOC103642623 or LOC100284056 or LOC103642623 or LOC100194386 or LOC103642623 or AC155610.2_FGP007 or LOC103642623 or LOC100279386 or LOC100284056 or LOC100194386 or LOC100284056 or AC155610.2_FGP007 or LOC100284056 or LOC100279386 or LOC100194386 or AC155610.2_FGP007 or LOC100194386 or LOC100279386 or AC155610.2_FGP007 or LOC100279386.
- Oxygen + H+ + NADPH + 4-Coumaroylshikimate → H2O + NADP + 5-O-Caffeoylshikimic Acid in the  Bundle sheath cytosol. trans-5-O-(4-coumaroyl)-D-shikimate,NADPH oxygen oxidoreductase (3'-hydorxylating), encoded by LOC100274274 or LOC100191539 or LOC100274274 or GRMZM2G510303 or LOC100191539 or GRMZM2G510303.
- CoA + 5-O-Caffeoylshikimic Acid → Shikimate + Caffeoyl-CoA in the  Bundle sheath cytosol. 5-O-caffeoylshikimic acid shikimate hydroxycinnamoyltransferase, no gene assigned.
- Shikimate + P-Coumaroyl-CoA → CoA + 4-Coumaroylshikimate in the  Mesophyll cytosol. 4-Coumaroyl-CoA shikimate O-(hydroxycinnamoyl)transferase, encoded by LOC103642623 or LOC100284056 or LOC103642623 or LOC100194386 or LOC103642623 or AC155610.2_FGP007 or LOC103642623 or LOC100279386 or LOC100284056 or LOC100194386 or LOC100284056 or AC155610.2_FGP007 or LOC100284056 or LOC100279386 or LOC100194386 or AC155610.2_FGP007 or LOC100194386 or LOC100279386 or AC155610.2_FGP007 or LOC100279386.
- Oxygen + H+ + NADPH + 4-Coumaroylshikimate → H2O + NADP + 5-O-Caffeoylshikimic Acid in the  Mesophyll cytosol. trans-5-O-(4-coumaroyl)-D-shikimate,NADPH oxygen oxidoreductase (3'-hydorxylating), encoded by LOC100274274 or LOC100191539 or LOC100274274 or GRMZM2G510303 or LOC100191539 or GRMZM2G510303.
- CoA + 5-O-Caffeoylshikimic Acid → Shikimate + Caffeoyl-CoA in the  Mesophyll cytosol. 5-O-caffeoylshikimic acid shikimate hydroxycinnamoyltransferase, no gene assigned.
- UDP-Glucose + 2-Coumarate → UDP + Trans-Beta-D-Glucosyl-2-Hydroxycinnamate in the  Bundle sheath plastid. UDPglucose trans-2-hydroxycinnamate O-beta-D-glucosyltransferase, no gene assigned.
- H2O + Trans-Beta-D-Glucosyl-2-Hydroxycinnamate → Alpha-Glucose + 2-Coumarate in the  Bundle sheath plastid. beta-D-Glucosyl-2-coumarinate glucohydrolase, encoded by LOC100279508 or LOC100192939 or LOC103650331 or AC234160.1_FG003 or LOC103630392 or LOC542414 or LOC100272792 or LOC100272792 or LOC103626358 or LOC100216811 or LOC100274288 or AC217401.3_FGP002.
- 2-Coumarate → H2O + Coumarin in the  Bundle sheath plastid. rxn03403, no gene assigned.
- UDP-Glucose + 2-Coumarate → UDP + Trans-Beta-D-Glucosyl-2-Hydroxycinnamate in the  Mesophyll plastid. UDPglucose trans-2-hydroxycinnamate O-beta-D-glucosyltransferase, no gene assigned.
- H2O + Trans-Beta-D-Glucosyl-2-Hydroxycinnamate → Alpha-Glucose + 2-Coumarate in the  Mesophyll plastid. beta-D-Glucosyl-2-coumarinate glucohydrolase, encoded by LOC100279508 or LOC100192939 or LOC103650331 or AC234160.1_FG003 or LOC103630392 or LOC542414 or LOC100272792 or LOC100272792 or LOC103626358 or LOC100216811 or LOC100274288 or AC217401.3_FGP002.
- 2-Coumarate → H2O + Coumarin in the  Mesophyll plastid. rxn03403, no gene assigned.